BV (cumbof/muODE): lipid IVA biosynthesis (H. pylori)
Organism: an organism or community that the file does not name
6 reactions and 6 genes.

1. (R)-3-Hydroxytetradecanoly-[acyl-carrier-protein]:UDP-N-acetyl-glucosamine 3-O-(3-hydroxytetradecanoyl)transferase, EC 2.3.1.129
   UDP-N-acetylglucosamine + HMA → UDP-3-O-(beta-hydroxymyristoyl)-N-acetylglucosamine + ACP  (cytosol)
   Genes: CP000139_1_103

2. UDP-3-O-[(3R)-3-hydroxymyristoyl]-N-acetylglucosamine amidohydrolase, EC 3.5.1.108
   H2O + UDP-3-O-(beta-hydroxymyristoyl)-N-acetylglucosamine ⇌ Acetate + UDP-3-O-(beta-hydroxymyristoyl)-D-glucosamine  (cytosol)
   Genes: CP000139_1_102

3. (3R)-3-hydroxymyristoyl-[acyl-carrier protein]:UDP-3-O-[(3R)-3-hydroxymyristoyl]-alpha-D-glucosamine N-acetyltransferase, EC 2.3.1.191
   UDP-3-O-(beta-hydroxymyristoyl)-D-glucosamine + HMA → H+ + UDP-2,3-bis(3-hydroxytetradecanoyl)glucosamine + ACP  (cytosol)
   Genes: CP000139_1_101

4. UDP-2,3-bis[(3R)-3-hydroxymyristoyl]-alpha-D-glucosamine 2,3-bis[(3R)-3-hydroxymyristoyl]-beta-D-glucosaminyl 1-phosphate phosphohydrolase, EC 3.6.1.54
   H2O + UDP-2,3-bis(3-hydroxytetradecanoyl)glucosamine → 2 H+ + UMP + Lipid X  (cytosol)
   Genes: CP000139_1_539

5. UDP-2,3-bis(3-hydroxytetradecanoyl)glucosamine:2,3-bis-(3-hydroxytetradecanoyl)-alpha-D-glucosaminyl-1-phosphate 2,3-bis(3-hydroxytetradecanoyl)-glucosaminyltransferase, EC 2.4.1.182
   UDP-2,3-bis(3-hydroxytetradecanoyl)glucosamine + Lipid X ⇌ UDP + Lipid A disaccharide  (cytosol)
   Genes: CP000139_1_1945

6. ATP:2,3,2',3'-tetrakis(3-hydroxytetradecanoyl)-D-glucosaminyl-beta-D-1,6-glucosaminyl-alpha-phosphate 4-O'-phosphotransferase, EC 2.7.1.130
   ATP + Lipid A disaccharide → H+ + ADP + Lipid IV(A)  (cytosol)
   Genes: CP000139_1_1635